Fatty acid biosynthesis (unsaturated) in Homo sapiens
Subsystem of ecModel (SysBioChalmers/EnzymeConstrained_humanModels), a genome-scale metabolic model of Homo sapiens. It holds 80 reactions and 8 genes.

1. (arm)
   H+ + malonyl-CoA + oleoyl-CoA → pmet_HMR_2305  (cytosol)
   Genes: ELOVL5 or ELOVL1 or ELOVL6

2. (No1)
   0.00010288 prot_Q9NYP7 [extracellular] + pmet_HMR_2305 [cytosol] → 3-oxo-11-cis-eicosenoyl-CoA [cytosol] + CO2 [cytosol] + CoA [cytosol]
   Genes: ELOVL5

3. (No1)
   3-oxo-11-cis-eicosenoyl-CoA [cytosol] + H+ [cytosol] + NADPH [cytosol] + 4.7893e-05 prot_Q53GQ0 [extracellular] → 3(S)-hydroxy-11-cis-eicosenoyl-CoA [cytosol] + NADP+ [cytosol]
   Genes: HSD17B12

4. (arm)
   3(S)-hydroxy-11-cis-eicosenoyl-CoA → pmet_HMR_2309  (cytosol)
   Genes: HACD3 or HIGD2A or HACD2

5. (No1)
   pmet_HMR_2309 [cytosol] + 6.6138e-11 prot_Q9P035 [extracellular] → H2O [cytosol] + trans,cis-2,11-eicosadienoyl-CoA [cytosol]
   Genes: HACD3

6. (No1)
   H+ [cytosol] + NADPH [cytosol] + trans,cis-2,11-eicosadienoyl-CoA [cytosol] + 0.0016244 prot_Q9NZ01 [extracellular] → (11Z)-eicosenoyl-CoA [cytosol] + NADP+ [cytosol]
   Genes: TECR

7. (arm)
   (11Z)-eicosenoyl-CoA + H+ + malonyl-CoA → pmet_HMR_2315  (cytosol)
   Genes: ELOVL5 or ELOVL1 or ELOVL6

8. (No1)
   0.00010288 prot_Q9NYP7 [extracellular] + pmet_HMR_2315 [cytosol] → 3-oxo-13cis-docosenoyl-CoA [cytosol] + CO2 [cytosol] + CoA [cytosol]
   Genes: ELOVL5

9. (No1)
   3-oxo-13cis-docosenoyl-CoA [cytosol] + H+ [cytosol] + NADPH [cytosol] + 4.7893e-05 prot_Q53GQ0 [extracellular] → 3(S)-hydroxy-13-cis-docosenoyl-CoA [cytosol] + NADP+ [cytosol]
   Genes: HSD17B12

10. (arm)
   3(S)-hydroxy-13-cis-docosenoyl-CoA → pmet_HMR_2319  (cytosol)
   Genes: HACD3 or HIGD2A or HACD2

11. (No1)
   6.6138e-11 prot_Q9P035 [extracellular] + pmet_HMR_2319 [cytosol] → H2O [cytosol] + trans,cis-2,13-docosadienoyl-CoA [cytosol]
   Genes: HACD3

12. (No1)
   H+ [cytosol] + NADPH [cytosol] + trans,cis-2,13-docosadienoyl-CoA [cytosol] + 0.0016244 prot_Q9NZ01 [extracellular] → (13Z)-docosenoyl-CoA [cytosol] + NADP+ [cytosol]
   Genes: TECR

13. (arm)
   (13Z)-docosenoyl-CoA + H+ + malonyl-CoA → pmet_HMR_2324  (cytosol)
   Genes: ELOVL5 or ELOVL1 or ELOVL6

14. (No1)
   0.00010288 prot_Q9NYP7 [extracellular] + pmet_HMR_2324 [cytosol] → 3-oxo-cis-15-tetracosaenoyl-CoA [cytosol] + CO2 [cytosol] + CoA [cytosol]
   Genes: ELOVL5

15. (No1)
   3-oxo-cis-15-tetracosaenoyl-CoA [cytosol] + H+ [cytosol] + NADPH [cytosol] + 4.7893e-05 prot_Q53GQ0 [extracellular] → 3(S)-hydroxy-cis-15-tetracosaenoyl-CoA [cytosol] + NADP+ [cytosol]
   Genes: HSD17B12

16. (arm)
   3(S)-hydroxy-cis-15-tetracosaenoyl-CoA → pmet_HMR_2328  (cytosol)
   Genes: HACD3 or HIGD2A or HACD2

17. (No1)
   6.6138e-11 prot_Q9P035 [extracellular] + pmet_HMR_2328 [cytosol] → H2O [cytosol] + trans,cis-2,15-tetracosadienoyl-CoA [cytosol]
   Genes: HACD3

18. (No1)
   H+ [cytosol] + NADPH [cytosol] + trans,cis-2,15-tetracosadienoyl-CoA [cytosol] + 0.0016244 prot_Q9NZ01 [extracellular] → (15Z)-tetracosenoyl-CoA [cytosol] + NADP+ [cytosol]
   Genes: TECR

19. (arm)
   (15Z)-tetracosenoyl-CoA + H+ + malonyl-CoA → pmet_HMR_2332  (cytosol)
   Genes: ELOVL5 or ELOVL1 or ELOVL6

20. (No1)
   0.00010288 prot_Q9NYP7 [extracellular] + pmet_HMR_2332 [cytosol] → 3-oxo-hexacosenoyl-CoA [cytosol] + CO2 [cytosol] + CoA [cytosol]
   Genes: ELOVL5

21. (No1)
   3-oxo-hexacosenoyl-CoA [cytosol] + H+ [cytosol] + NADPH [cytosol] + 4.7893e-05 prot_Q53GQ0 [extracellular] → 3(S)-hydroxy-hexacosenoyl-CoA [cytosol] + NADP+ [cytosol]
   Genes: HSD17B12

22. (arm)
   3(S)-hydroxy-hexacosenoyl-CoA → pmet_HMR_2336  (cytosol)
   Genes: HACD3 or HIGD2A or HACD2

23. (No1)
   6.6138e-11 prot_Q9P035 [extracellular] + pmet_HMR_2336 [cytosol] → H2O [cytosol] + trans,cis-2,17-hexacosadienoyl-CoA [cytosol]
   Genes: HACD3

24. (No1)
   H+ [cytosol] + NADPH [cytosol] + trans,cis-2,17-hexacosadienoyl-CoA [cytosol] + 0.0016244 prot_Q9NZ01 [extracellular] → hexacosenoyl-CoA [cytosol] + NADP+ [cytosol]
   Genes: TECR

25. (No2)
   6.6138e-11 prot_Q9BW72 [extracellular] + pmet_HMR_2336 [cytosol] → H2O [cytosol] + trans,cis-2,17-hexacosadienoyl-CoA [cytosol]
   Genes: HIGD2A

26. (No3)
   6.6138e-11 prot_Q6Y1H2 [extracellular] + pmet_HMR_2336 [cytosol] → H2O [cytosol] + trans,cis-2,17-hexacosadienoyl-CoA [cytosol]
   Genes: HACD2

27. (No2)
   0.00010288 prot_Q9BW60 [extracellular] + pmet_HMR_2332 [cytosol] → 3-oxo-hexacosenoyl-CoA [cytosol] + CO2 [cytosol] + CoA [cytosol]
   Genes: ELOVL1

28. (No3)
   0.00010288 prot_Q9H5J4 [extracellular] + pmet_HMR_2332 [cytosol] → 3-oxo-hexacosenoyl-CoA [cytosol] + CO2 [cytosol] + CoA [cytosol]
   Genes: ELOVL6

29. (No2)
   6.6138e-11 prot_Q9BW72 [extracellular] + pmet_HMR_2328 [cytosol] → H2O [cytosol] + trans,cis-2,15-tetracosadienoyl-CoA [cytosol]
   Genes: HIGD2A

30. (No3)
   6.6138e-11 prot_Q6Y1H2 [extracellular] + pmet_HMR_2328 [cytosol] → H2O [cytosol] + trans,cis-2,15-tetracosadienoyl-CoA [cytosol]
   Genes: HACD2

31. (No2)
   0.00010288 prot_Q9BW60 [extracellular] + pmet_HMR_2324 [cytosol] → 3-oxo-cis-15-tetracosaenoyl-CoA [cytosol] + CO2 [cytosol] + CoA [cytosol]
   Genes: ELOVL1

32. (No3)
   0.00010288 prot_Q9H5J4 [extracellular] + pmet_HMR_2324 [cytosol] → 3-oxo-cis-15-tetracosaenoyl-CoA [cytosol] + CO2 [cytosol] + CoA [cytosol]
   Genes: ELOVL6

33. (No2)
   6.6138e-11 prot_Q9BW72 [extracellular] + pmet_HMR_2319 [cytosol] → H2O [cytosol] + trans,cis-2,13-docosadienoyl-CoA [cytosol]
   Genes: HIGD2A

34. (No3)
   6.6138e-11 prot_Q6Y1H2 [extracellular] + pmet_HMR_2319 [cytosol] → H2O [cytosol] + trans,cis-2,13-docosadienoyl-CoA [cytosol]
   Genes: HACD2

35. (No2)
   0.00010288 prot_Q9BW60 [extracellular] + pmet_HMR_2315 [cytosol] → 3-oxo-13cis-docosenoyl-CoA [cytosol] + CO2 [cytosol] + CoA [cytosol]
   Genes: ELOVL1

36. (No3)
   0.00010288 prot_Q9H5J4 [extracellular] + pmet_HMR_2315 [cytosol] → 3-oxo-13cis-docosenoyl-CoA [cytosol] + CO2 [cytosol] + CoA [cytosol]
   Genes: ELOVL6

37. (No2)
   pmet_HMR_2309 [cytosol] + 6.6138e-11 prot_Q9BW72 [extracellular] → H2O [cytosol] + trans,cis-2,11-eicosadienoyl-CoA [cytosol]
   Genes: HIGD2A

38. (No3)
   6.6138e-11 prot_Q6Y1H2 [extracellular] + pmet_HMR_2309 [cytosol] → H2O [cytosol] + trans,cis-2,11-eicosadienoyl-CoA [cytosol]
   Genes: HACD2

39. (No2)
   0.00010288 prot_Q9BW60 [extracellular] + pmet_HMR_2305 [cytosol] → 3-oxo-11-cis-eicosenoyl-CoA [cytosol] + CO2 [cytosol] + CoA [cytosol]
   Genes: ELOVL1

40. (No3)
   0.00010288 prot_Q9H5J4 [extracellular] + pmet_HMR_2305 [cytosol] → 3-oxo-11-cis-eicosenoyl-CoA [cytosol] + CO2 [cytosol] + CoA [cytosol]
   Genes: ELOVL6

41. (arm)
   cis-vaccenoyl-CoA + H+ + malonyl-CoA → pmet_HMR_2342  (cytosol)
   Genes: ELOVL5 or ELOVL1 or ELOVL6

42. (No1)
   0.00010288 prot_Q9NYP7 [extracellular] + pmet_HMR_2342 [cytosol] → 3-oxo-13-cis-eicosenoyl-CoA [cytosol] + CO2 [cytosol] + CoA [cytosol]
   Genes: ELOVL5

43. (No1)
   3-oxo-13-cis-eicosenoyl-CoA [cytosol] + H+ [cytosol] + NADPH [cytosol] + 4.7893e-05 prot_Q53GQ0 [extracellular] → 3(S)-hydroxy-13-cis-eicosenoyl-CoA [cytosol] + NADP+ [cytosol]
   Genes: HSD17B12

44. (arm)
   3(S)-hydroxy-13-cis-eicosenoyl-CoA → pmet_HMR_2344  (cytosol)
   Genes: HACD3 or HIGD2A or HACD2

45. (No1)
   6.6138e-11 prot_Q9P035 [extracellular] + pmet_HMR_2344 [cytosol] → H2O [cytosol] + trans,cis-2,13-eicosadienoyl-CoA [cytosol]
   Genes: HACD3

46. (No1)
   H+ [cytosol] + NADPH [cytosol] + trans,cis-2,13-eicosadienoyl-CoA [cytosol] + 0.0016244 prot_Q9NZ01 [extracellular] → (13Z)-eicosenoyl-CoA [cytosol] + NADP+ [cytosol]
   Genes: TECR

47. (No2)
   6.6138e-11 prot_Q9BW72 [extracellular] + pmet_HMR_2344 [cytosol] → H2O [cytosol] + trans,cis-2,13-eicosadienoyl-CoA [cytosol]
   Genes: HIGD2A

48. (No3)
   6.6138e-11 prot_Q6Y1H2 [extracellular] + pmet_HMR_2344 [cytosol] → H2O [cytosol] + trans,cis-2,13-eicosadienoyl-CoA [cytosol]
   Genes: HACD2

49. (No2)
   0.00010288 prot_Q9BW60 [extracellular] + pmet_HMR_2342 [cytosol] → 3-oxo-13-cis-eicosenoyl-CoA [cytosol] + CO2 [cytosol] + CoA [cytosol]
   Genes: ELOVL1

50. (No3)
   0.00010288 prot_Q9H5J4 [extracellular] + pmet_HMR_2342 [cytosol] → 3-oxo-13-cis-eicosenoyl-CoA [cytosol] + CO2 [cytosol] + CoA [cytosol]
   Genes: ELOVL6

51. (arm)
   (7Z)-octadecenoyl-CoA + H+ + malonyl-CoA → pmet_HMR_2347  (cytosol)
   Genes: ELOVL5 or ELOVL1 or ELOVL6

52. (No1)
   0.00010288 prot_Q9NYP7 [extracellular] + pmet_HMR_2347 [cytosol] → 3-oxo-9-cis-eicosenoyl-CoA [cytosol] + CO2 [cytosol] + CoA [cytosol]
   Genes: ELOVL5

53. (No1)
   3-oxo-9-cis-eicosenoyl-CoA [cytosol] + H+ [cytosol] + NADPH [cytosol] + 4.7893e-05 prot_Q53GQ0 [extracellular] → 3(S)-hydroxy-9-cis-eicosenoyl-CoA [cytosol] + NADP+ [cytosol]
   Genes: HSD17B12

54. (arm)
   3(S)-hydroxy-9-cis-eicosenoyl-CoA → pmet_HMR_2349  (cytosol)
   Genes: HACD3 or HIGD2A or HACD2

55. (No1)
   6.6138e-11 prot_Q9P035 [extracellular] + pmet_HMR_2349 [cytosol] → H2O [cytosol] + trans,cis-2,9-eicosadienoyl-CoA [cytosol]
   Genes: HACD3

56. (No1)
   H+ [cytosol] + NADPH [cytosol] + trans,cis-2,9-eicosadienoyl-CoA [cytosol] + 0.0016244 prot_Q9NZ01 [extracellular] → 9-eicosenoyl-CoA [cytosol] + NADP+ [cytosol]
   Genes: TECR

57. (arm)
   9-eicosenoyl-CoA + H+ + malonyl-CoA → pmet_HMR_2353  (cytosol)
   Genes: ELOVL5 or ELOVL1 or ELOVL6

58. (No1)
   0.00010288 prot_Q9NYP7 [extracellular] + pmet_HMR_2353 [cytosol] → 3-oxo-11cis-docosenoyl-CoA [cytosol] + CO2 [cytosol] + CoA [cytosol]
   Genes: ELOVL5

59. (No1)
   3-oxo-11cis-docosenoyl-CoA [cytosol] + H+ [cytosol] + NADPH [cytosol] + 4.7893e-05 prot_Q53GQ0 [extracellular] → 3(S)-hydroxy-11-cis-docosenoyl-CoA [cytosol] + NADP+ [cytosol]
   Genes: HSD17B12

60. (arm)
   3(S)-hydroxy-11-cis-docosenoyl-CoA → pmet_HMR_2355  (cytosol)
   Genes: HACD3 or HIGD2A or HACD2

61. (No1)
   6.6138e-11 prot_Q9P035 [extracellular] + pmet_HMR_2355 [cytosol] → H2O [cytosol] + trans,cis-2,11-docosadienoyl-CoA [cytosol]
   Genes: HACD3

62. (No1)
   H+ [cytosol] + NADPH [cytosol] + trans,cis-2,11-docosadienoyl-CoA [cytosol] + 0.0016244 prot_Q9NZ01 [extracellular] → (11Z)-docosenoyl-CoA [cytosol] + NADP+ [cytosol]
   Genes: TECR

63. (No2)
   6.6138e-11 prot_Q9BW72 [extracellular] + pmet_HMR_2355 [cytosol] → H2O [cytosol] + trans,cis-2,11-docosadienoyl-CoA [cytosol]
   Genes: HIGD2A

64. (No3)
   6.6138e-11 prot_Q6Y1H2 [extracellular] + pmet_HMR_2355 [cytosol] → H2O [cytosol] + trans,cis-2,11-docosadienoyl-CoA [cytosol]
   Genes: HACD2

65. (No2)
   0.00010288 prot_Q9BW60 [extracellular] + pmet_HMR_2353 [cytosol] → 3-oxo-11cis-docosenoyl-CoA [cytosol] + CO2 [cytosol] + CoA [cytosol]
   Genes: ELOVL1

66. (No3)
   0.00010288 prot_Q9H5J4 [extracellular] + pmet_HMR_2353 [cytosol] → 3-oxo-11cis-docosenoyl-CoA [cytosol] + CO2 [cytosol] + CoA [cytosol]
   Genes: ELOVL6

67. (No2)
   6.6138e-11 prot_Q9BW72 [extracellular] + pmet_HMR_2349 [cytosol] → H2O [cytosol] + trans,cis-2,9-eicosadienoyl-CoA [cytosol]
   Genes: HIGD2A

68. (No3)
   6.6138e-11 prot_Q6Y1H2 [extracellular] + pmet_HMR_2349 [cytosol] → H2O [cytosol] + trans,cis-2,9-eicosadienoyl-CoA [cytosol]
   Genes: HACD2

69. (No2)
   0.00010288 prot_Q9BW60 [extracellular] + pmet_HMR_2347 [cytosol] → 3-oxo-9-cis-eicosenoyl-CoA [cytosol] + CO2 [cytosol] + CoA [cytosol]
   Genes: ELOVL1

70. (No3)
   0.00010288 prot_Q9H5J4 [extracellular] + pmet_HMR_2347 [cytosol] → 3-oxo-9-cis-eicosenoyl-CoA [cytosol] + CO2 [cytosol] + CoA [cytosol]
   Genes: ELOVL6

71. (arm)
   (6Z,9Z)-octadecadienoyl-CoA + H+ + malonyl-CoA → pmet_HMR_2361  (cytosol)
   Genes: ELOVL5 or ELOVL1 or ELOVL6

72. (No1)
   0.00010288 prot_Q9NYP7 [extracellular] + pmet_HMR_2361 [cytosol] → 3-oxo-eicosadienoyl-CoA [cytosol] + CO2 [cytosol] + CoA [cytosol]
   Genes: ELOVL5

73. (No1)
   3-oxo-eicosadienoyl-CoA [cytosol] + H+ [cytosol] + NADPH [cytosol] + 4.7893e-05 prot_Q53GQ0 [extracellular] → 3(S)-hydroxy-3-oxo-eicosadienoyl-CoA [cytosol] + NADP+ [cytosol]
   Genes: HSD17B12

74. (arm)
   3(S)-hydroxy-3-oxo-eicosadienoyl-CoA → pmet_HMR_2363  (cytosol)
   Genes: HACD3 or HIGD2A or HACD2

75. (No1)
   6.6138e-11 prot_Q9P035 [extracellular] + pmet_HMR_2363 [cytosol] → H2O [cytosol] + trans,cis-2,8,11-eicosatrienoyl-CoA [cytosol]
   Genes: HACD3

76. (No1)
   H+ [cytosol] + NADPH [cytosol] + trans,cis-2,8,11-eicosatrienoyl-CoA [cytosol] + 0.0016244 prot_Q9NZ01 [extracellular] → (8Z,11Z)-eicosadienoyl-CoA [cytosol] + NADP+ [cytosol]
   Genes: TECR

77. (No2)
   6.6138e-11 prot_Q9BW72 [extracellular] + pmet_HMR_2363 [cytosol] → H2O [cytosol] + trans,cis-2,8,11-eicosatrienoyl-CoA [cytosol]
   Genes: HIGD2A

78. (No3)
   6.6138e-11 prot_Q6Y1H2 [extracellular] + pmet_HMR_2363 [cytosol] → H2O [cytosol] + trans,cis-2,8,11-eicosatrienoyl-CoA [cytosol]
   Genes: HACD2

79. (No2)
   0.00010288 prot_Q9BW60 [extracellular] + pmet_HMR_2361 [cytosol] → 3-oxo-eicosadienoyl-CoA [cytosol] + CO2 [cytosol] + CoA [cytosol]
   Genes: ELOVL1

80. (No3)
   0.00010288 prot_Q9H5J4 [extracellular] + pmet_HMR_2361 [cytosol] → 3-oxo-eicosadienoyl-CoA [cytosol] + CO2 [cytosol] + CoA [cytosol]
   Genes: ELOVL6

Genes: ELOVL5, ELOVL1, ELOVL6, HSD17B12, HACD3, HIGD2A, HACD2, TECR